One subsystem of P_copri (behzadk/ParaGEM), a genome-scale metabolic model of an organism or community that the file does not name: 10 reactions and 8 genes.
The model file names no subsystems; reactions are grouped by the subsystem or pathway that their identifiers have in BiGG, VMH, KEGG or MetaCyc, so a group may be only a fragment of its pathway.

- ATP + Alpha-D-Ribose 5-phosphate <-> AMP + H+ + 5-Phospho-alpha-D-ribose 1-diphosphate in the cytosol. Phosphoribosylpyrophosphate synthetase (EC 2.7.6.1), encoded by EFB33723_1.
- ATP + 5-Phospho-alpha-D-ribose 1-diphosphate -> Diphosphate + 1-(5-Phosphoribosyl)-ATP in the cytosol. ATP phosphoribosyltransferase (EC 2.4.2.17), encoded by EFB36530_1.
- H2O + 1-(5-Phosphoribosyl)-ATP -> H+ + Diphosphate + 1-(5-Phosphoribosyl)-AMP in the cytosol. Phosphoribosyl-ATP pyrophosphatase (EC 3.6.1.31), encoded by EFB36529_1 or EFB36678_1.
- H2O + 1-(5-Phosphoribosyl)-AMP -> 1-(5-Phosphoribosyl)-5-[(5-phosphoribosylamino)methylideneamino]imidazole-4-carboxamide in the cytosol. Phosphoribosyl-AMP cyclohydrolase (EC 3.5.4.19), encoded by EFB36529_1 or EFB36678_1.
- 1-(5-Phosphoribosyl)-5-[(5-phosphoribosylamino)methylideneamino]imidazole-4-carboxamide <-> 5-[(5-phospho-1-deoxyribulos-1-ylamino)methylideneamino]-1-(5-phosphoribosyl)imidazole-4-carboxamide in the cytosol. 1-(5-phosphoribosyl)-5-[(5-phosphoribosylamino)methylideneamino)imidazole-4-carboxamide isomerase (EC 5.3.1.16), encoded by EFB36680_1.
- L-Glutamine + 5-[(5-phospho-1-deoxyribulos-1-ylamino)methylideneamino]-1-(5-phosphoribosyl)imidazole-4-carboxamide -> 5-Amino-1-(5-Phospho-D-ribosyl)imidazole-4-carboxamide + D-erythro-1-(Imidazol-4-yl)glycerol 3-phosphate + L-Glutamate + H+ in the cytosol. Imidazole-glycerol-3-phosphate synthase (EC 4.1.3.-), encoded by EFB36679_1.
- D-erythro-1-(Imidazol-4-yl)glycerol 3-phosphate -> H2O + 3-(Imidazol-4-yl)-2-oxopropyl phosphate in the cytosol. Imidazoleglycerol-phosphate dehydratase (EC 4.2.1.19), encoded by EFB33868_1.
- L-Glutamate + 3-(Imidazol-4-yl)-2-oxopropyl phosphate -> 2-Oxoglutarate + L-Histidinol phosphate in the cytosol. Histidinol-phosphate transaminase (EC 2.6.1.9), encoded by EFB36528_1.
- H2O + L-Histidinol phosphate -> L-Histidinol + Phosphate in the cytosol. Histidinol-phosphatase (EC 3.1.3.15), encoded by EFB33868_1.
- H2O + L-Histidinol + 2 NAD+ -> 3 H+ + L-Histidine + 2 NADH in the cytosol. Histidinol dehydrogenase (EC 1.1.1.23), encoded by EFB36529_1.

Genes: EFB36530_1, EFB36529_1, EFB33868_1, EFB36528_1, EFB36679_1, EFB36678_1, EFB36680_1, EFB33723_1

Subsystem: Histidine metabolism